# Nitrogen cycle - Staphylococcus pseudintermedius HKU10-03
KEGG pathway ssd01310
Organism: Staphylococcus pseudintermedius HKU10-03 (Prokaryotes > Bacteria > Bacilli > Staphylococcus)
Derived from the reference map by orthology, which does not show that the pathway is active here.
Class: Pathway map

[Dissimilatory nitrate reduction, nitrate => ammonia (module M00530, partly present)]
1. Nitrate => Nitrite. Nitrite + Acceptor + H2O <=> Nitrate + Reduced acceptor (R00798, EC 1.7.99.-). Catalysed by nitrate reductase / nitrite oxidoreductase, alpha subunit: SPSINT_2068; nitrate reductase / nitrite oxidoreductase, beta subunit: SPSINT_2067; nitrate reductase gamma subunit: SPSINT_2065. Alternatively: Nitrate + Hydroquinone <=> Nitrite + Quinone + H2O (R09497, EC 1.7.5.1). Catalysed by nitrate reductase / nitrite oxidoreductase, alpha subunit: SPSINT_2068; nitrate reductase / nitrite oxidoreductase, beta subunit: SPSINT_2067; nitrate reductase gamma subunit: SPSINT_2065.
2. Nitrite => Ammonia. Ammonia + 3 NAD+ + 2 H2O <=> Nitrite + 3 NADH + 3 H+ (R00787, EC 1.7.1.4). Catalysed by nitrite reductase [NAD(P)H] small subunit: SPSINT_2072; nitrite reductase [NAD(P)H] large subunit: SPSINT_2073.
